De Novo Triacylglycerol Biosynthesis TG(i-24:0/16:0/i-14:0) (SMP0104442, PW105482)

Organism: Mus musculus
Category: Metabolic

Description
A triglyceride (TG, triacylglycerol, TAG, or triacylglyceride) is an ester derived from glycerol and three fatty acids. Triglycerides are the main constituents of body fat in humans and other animals, as well as vegetable fat. They are also present in the blood to enable the bidirectional transference of adipose fat and blood glucose from the liver, and are a major component of human skin oils (Wikipedia). De novo biosynthesis of triglycerides is also known as the phosphatidic acid pathway, and it is mainly associated with the liver and adipose tissue. All membrane-localized enzymes are coloured dark green in the image. First, dihydroxyacetone phosphate (or glycerone phosphate) from glycolysis is used by the cytosolic enzyme glycerol-3-phosphate dehydrogenase [NAD(+)] to synthesize sn-glycerol 3-phosphate. Second, the mitochondrial outer membrane enzyme glycerol-3-phosphate acyltransferase esterifies an acyl-group to the sn-1 position of sn-glycerol 3-phosphate to form 1-acyl-sn-glycerol 3-phosphate (lysophosphatidic acid or LPA). The next three steps are localized to the endoplasmic reticulum membrane. The enzyme 1-acyl-sn-glycerol-3-phosphate acyltransferase converts LPA into phosphatidic acid (1,2-diacyl-sn-glycerol 3-phosphate) by esterifying an acyl-group to the sn-2 position of the glycerol backbone. Next, magnesium-dependent phosphatidate phosphatase catalyzes the conversion of phosphatidic acid into diacylglycerol. Last, the enzyme diacylglycerol O-acyltransferase synthesizes triacylglycerol from diacylglycerol and a fatty acyl-CoA.

Proteins
Diacylglycerol O-acyltransferase 1 (Dgat1, Q9Z2A7); Glycerol-3-phosphate acyltransferase 1, mitochondrial (Gpam, Q61586); Phosphatidate phosphatase LPIN1 (Lpin1, Q91ZP3); 1-acyl-sn-glycerol-3-phosphate acyltransferase beta (Agpat2, Q8K3K7); Glycerol-3-phosphate dehydrogenase [NAD(+)], cytoplasmic (Gpd1, P13707)

Metabolites
Coenzyme A; DG(i-24:0/16:0/0:0); Dihydroxyacetone phosphate; Glycerol 3-phosphate; Hydrogen Ion; Isotetracosanoyl-CoA; Isotetradecanoyl-CoA; LPA(i-24:0/0:0); NAD; NADH; PA(i-24:0/16:0); Palmityl-CoA; Phosphate; TG(i-24:0/16:0/i-14:0); Water

Reactions and transport
1. NADH + Dihydroxyacetone phosphate + Hydrogen Ion => NAD + Glycerol 3-phosphate; catalyst: Glycerol-3-phosphate dehydrogenase [NAD(+)], cytoplasmic (Gpd1)
2. Isotetracosanoyl-CoA + Glycerol 3-phosphate => Coenzyme A + LPA(i-24:0/0:0); catalyst: Glycerol-3-phosphate acyltransferase 1, mitochondrial (Gpam)
3. Transport: LPA(i-24:0/0:0) [Mitochondrial Outer Membrane] => LPA(i-24:0/0:0) [Endoplasmic Reticulum Membrane]
4. Palmityl-CoA + LPA(i-24:0/0:0) => Coenzyme A + PA(i-24:0/16:0); catalyst: 1-acyl-sn-glycerol-3-phosphate acyltransferase beta (Agpat2)
5. PA(i-24:0/16:0) + Water => DG(i-24:0/16:0/0:0) + Phosphate; catalyst: Phosphatidate phosphatase LPIN1 (Lpin1)
6. Isotetradecanoyl-CoA + DG(i-24:0/16:0/0:0) => Coenzyme A + TG(i-24:0/16:0/i-14:0); catalyst: Diacylglycerol O-acyltransferase 1 (Dgat1)

Linked pathways
Glycolysis via Dihydroxyacetone phosphate